Organism: Homo sapiens

Associated metabolites:
PA(20:3(5Z,8Z,11Z)-O(14R,15S)/18:2(9Z,12Z)); PA(20:3(5Z,8Z,11Z)-O(14R,15S)/18:3(6Z,9Z,12Z)); PA(20:3(5Z,8Z,11Z)-O(14R,15S)/18:3(9Z,12Z,15Z)); PA(20:3(5Z,8Z,11Z)-O(14R,15S)/18:4(6Z,9Z,12Z,15Z)); PA(20:3(5Z,8Z,11Z)-O(14R,15S)/19:0); PA(20:3(5Z,8Z,11Z)-O(14R,15S)/19:2(10Z,13Z)); PA(20:3(5Z,8Z,11Z)-O(14R,15S)/20:0); PA(20:3(5Z,8Z,11Z)-O(14R,15S)/20:1(11Z)); PA(20:3(5Z,8Z,11Z)-O(14R,15S)/20:2(11Z,14Z)); PA(20:3(5Z,8Z,11Z)-O(14R,15S)/20:3(5Z,8Z,11Z)); PA(20:3(5Z,8Z,11Z)-O(14R,15S)/20:3(8Z,11Z,14Z)); PA(20:3(5Z,8Z,11Z)-O(14R,15S)/20:4(5Z,8Z,11Z,14Z)); PA(20:3(5Z,8Z,11Z)-O(14R,15S)/20:4(8Z,11Z,14Z,17Z)); PA(20:3(5Z,8Z,11Z)-O(14R,15S)/20:5(5Z,8Z,11Z,14Z,17Z)); PA(20:3(5Z,8Z,11Z)-O(14R,15S)/21:0); PA(20:3(5Z,8Z,11Z)-O(14R,15S)/22:0); PA(20:3(5Z,8Z,11Z)-O(14R,15S)/22:1(13Z)); PA(20:3(5Z,8Z,11Z)-O(14R,15S)/22:2(13Z,16Z)); PA(20:3(5Z,8Z,11Z)-O(14R,15S)/22:4(7Z,10Z,13Z,16Z)); PA(20:3(5Z,8Z,11Z)-O(14R,15S)/22:5(4Z,7Z,10Z,13Z,16Z)); PA(20:3(5Z,8Z,11Z)-O(14R,15S)/22:5(7Z,10Z,13Z,16Z,19Z)); PA(20:3(5Z,8Z,11Z)-O(14R,15S)/22:6(4Z,7Z,10Z,13Z,16Z,19Z)); PA(20:3(5Z,8Z,11Z)-O(14R,15S)/24:0); PA(20:3(5Z,8Z,11Z)-O(14R,15S)/24:1(15Z)); PA(20:3(5Z,8Z,11Z)-O(14R,15S)/2:0); PA(20:3(5Z,8Z,11Z)-O(14R,15S)/8:0); PA(20:3(5Z,8Z,11Z)-O(14R,15S)/a-13:0); PA(20:3(5Z,8Z,11Z)-O(14R,15S)/a-15:0); PA(20:3(5Z,8Z,11Z)-O(14R,15S)/a-17:0); PA(20:3(5Z,8Z,11Z)-O(14R,15S)/a-21:0); PA(20:3(5Z,8Z,11Z)-O(14R,15S)/a-25:0); PA(20:3(5Z,8Z,11Z)-O(14R,15S)/i-12:0); PA(20:3(5Z,8Z,11Z)-O(14R,15S)/i-13:0); PA(20:3(5Z,8Z,11Z)-O(14R,15S)/i-14:0); PA(20:3(5Z,8Z,11Z)-O(14R,15S)/i-15:0); PA(20:3(5Z,8Z,11Z)-O(14R,15S)/i-16:0); PA(20:3(5Z,8Z,11Z)-O(14R,15S)/i-17:0); PA(20:3(5Z,8Z,11Z)-O(14R,15S)/i-18:0); PA(20:3(5Z,8Z,11Z)-O(14R,15S)/i-19:0); PA(20:3(5Z,8Z,11Z)-O(14R,15S)/i-20:0); PA(20:3(5Z,8Z,11Z)-O(14R,15S)/i-21:0); PA(20:3(5Z,8Z,11Z)-O(14R,15S)/i-22:0); PA(20:3(5Z,8Z,11Z)-O(14R,15S)/i-24:0); PA(20:3(5Z,8Z,11Z)-O(14R,15S)/P-16:0); PA(20:3(5Z,8Z,11Z)/14:0); PA(20:3(5Z,8Z,11Z)/14:1(9Z)); PA(20:3(5Z,8Z,11Z)/15:0); PA(20:3(5Z,8Z,11Z)/16:0); PA(20:3(5Z,8Z,11Z)/16:1(9Z)); PA(20:3(5Z,8Z,11Z)/18:0); PA(20:3(5Z,8Z,11Z)/18:1(11Z)); PA(20:3(5Z,8Z,11Z)/18:1(12Z)-2OH(9,10)); PA(20:3(5Z,8Z,11Z)/18:1(12Z)-O(9S,10R)); PA(20:3(5Z,8Z,11Z)/18:1(9Z)); PA(20:3(5Z,8Z,11Z)/18:1(9Z)-O(12,13)); PA(20:3(5Z,8Z,11Z)/18:2(10E,12Z)+=O(9)); PA(20:3(5Z,8Z,11Z)/18:2(9Z,11E)+=O(13)); PA(20:3(5Z,8Z,11Z)/18:2(9Z,12Z)); PA(20:3(5Z,8Z,11Z)/18:3(10,12,15)-OH(9)); PA(20:3(5Z,8Z,11Z)/18:3(6Z,9Z,12Z)); PA(20:3(5Z,8Z,11Z)/18:3(9,11,15)-OH(13)); PA(20:3(5Z,8Z,11Z)/18:3(9Z,12Z,15Z)); PA(20:3(5Z,8Z,11Z)/18:4(6Z,9Z,12Z,15Z)); PA(20:3(5Z,8Z,11Z)/20:0); PA(20:3(5Z,8Z,11Z)/20:1(11Z)); PA(20:3(5Z,8Z,11Z)/20:2(11Z,14Z)); PA(20:3(5Z,8Z,11Z)/20:3(5Z,11Z,14Z)-O(8,9)); PA(20:3(5Z,8Z,11Z)/20:3(5Z,8Z,11Z)); PA(20:3(5Z,8Z,11Z)/20:3(5Z,8Z,11Z)-O(14R,15S)); PA(20:3(5Z,8Z,11Z)/20:3(5Z,8Z,14Z)-O(11S,12R)); PA(20:3(5Z,8Z,11Z)/20:3(6,8,11)-OH(5)); PA(20:3(5Z,8Z,11Z)/20:3(8Z,11Z,14Z)); PA(20:3(5Z,8Z,11Z)/20:3(8Z,11Z,14Z)-2OH(5,6)); PA(20:3(5Z,8Z,11Z)/20:3(8Z,11Z,14Z)-O(5,6)); PA(20:3(5Z,8Z,11Z)/20:4(5E,8Z,12Z,14Z)-OH(11R)); PA(20:3(5Z,8Z,11Z)/20:4(5Z,7E,11Z,14Z)-OH(9)); PA(20:3(5Z,8Z,11Z)/20:4(5Z,8Z,10E,14Z)-OH(12S)); PA(20:3(5Z,8Z,11Z)/20:4(5Z,8Z,11Z,13E)+=O(15)); PA(20:3(5Z,8Z,11Z)/20:4(5Z,8Z,11Z,13E)-OH(15S)); PA(20:3(5Z,8Z,11Z)/20:4(5Z,8Z,11Z,14Z)); PA(20:3(5Z,8Z,11Z)/20:4(5Z,8Z,11Z,14Z)-OH(16R)); PA(20:3(5Z,8Z,11Z)/20:4(5Z,8Z,11Z,14Z)-OH(17)); PA(20:3(5Z,8Z,11Z)/20:4(5Z,8Z,11Z,14Z)-OH(18R)); PA(20:3(5Z,8Z,11Z)/20:4(5Z,8Z,11Z,14Z)-OH(19S)); PA(20:3(5Z,8Z,11Z)/20:4(5Z,8Z,11Z,14Z)-OH(20)); PA(20:3(5Z,8Z,11Z)/20:4(6E,8Z,11Z,13E)-2OH(5S,15S)); PA(20:3(5Z,8Z,11Z)/20:4(6E,8Z,11Z,14Z)+=O(5)); PA(20:3(5Z,8Z,11Z)/20:4(6E,8Z,11Z,14Z)-OH(5S)); PA(20:3(5Z,8Z,11Z)/20:4(6Z,8E,10E,14Z)-2OH(5S,12R)); PA(20:3(5Z,8Z,11Z)/20:4(7E,9E,11Z,13E)-3OH(5S,6R,15S)); PA(20:3(5Z,8Z,11Z)/20:4(8Z,11Z,14Z,17Z)); PA(20:3(5Z,8Z,11Z)/20:4(8Z,11Z,14Z,17Z)-2OH(5S,6R)); PA(20:3(5Z,8Z,11Z)/20:5(5Z,8Z,10E,14Z,17Z)-OH(12)); PA(20:3(5Z,8Z,11Z)/20:5(5Z,8Z,11Z,14Z,16E)-OH(18)); PA(20:3(5Z,8Z,11Z)/20:5(5Z,8Z,11Z,14Z,16E)-OH(18R)); PA(20:3(5Z,8Z,11Z)/20:5(5Z,8Z,11Z,14Z,17Z)); PA(20:3(5Z,8Z,11Z)/20:5(6E,8Z,11Z,14Z,17Z)-OH(5)); PA(20:3(5Z,8Z,11Z)/20:5(7Z,9Z,11E,13E,17Z)-3OH(5,6,15)); PA(20:3(5Z,8Z,11Z)/22:0); PA(20:3(5Z,8Z,11Z)/22:1(13Z)); PA(20:3(5Z,8Z,11Z)/22:2(13Z,16Z)); PA(20:3(5Z,8Z,11Z)/22:4(7Z,10Z,13Z,16Z)); PA(20:3(5Z,8Z,11Z)/22:5(4Z,7Z,10Z,13Z,16Z)); PA(20:3(5Z,8Z,11Z)/22:5(4Z,7Z,10Z,13Z,19Z)-O(16,17)); PA(20:3(5Z,8Z,11Z)/22:5(7Z,10Z,13Z,16Z,19Z)); PA(20:3(5Z,8Z,11Z)/22:6(4Z,7Z,10Z,12E,16Z,19Z)-OH(14)); PA(20:3(5Z,8Z,11Z)/22:6(4Z,7Z,10Z,13E,15E,19Z)-OH(17)); PA(20:3(5Z,8Z,11Z)/22:6(4Z,7Z,10Z,13Z,16Z,19Z)); PA(20:3(5Z,8Z,11Z)/22:6(4Z,7Z,11E,13Z,15E,19Z)-2OH(10S,17)); PA(20:3(5Z,8Z,11Z)/22:6(4Z,8Z,10Z,13Z,16Z,19Z)-OH(7)); PA(20:3(5Z,8Z,11Z)/22:6(5Z,7Z,10Z,13Z,16Z,19Z)-OH(4)); PA(20:3(5Z,8Z,11Z)/22:6(5Z,8E,10Z,13Z,15E,19Z)-2OH(7S, 17S)); PA(20:3(5Z,8Z,11Z)/24:0); PA(20:3(5Z,8Z,11Z)/24:1(15Z)); PA(20:3(5Z,8Z,11Z)/5-iso PGF2VI); PA(20:3(5Z,8Z,11Z)/6 keto-PGF1alpha); PA(20:3(5Z,8Z,11Z)/LTE4); PA(20:3(5Z,8Z,11Z)/PGD1); PA(20:3(5Z,8Z,11Z)/PGD2); PA(20:3(5Z,8Z,11Z)/PGE1); PA(20:3(5Z,8Z,11Z)/PGE2); PA(20:3(5Z,8Z,11Z)/PGF1alpha); PA(20:3(5Z,8Z,11Z)/PGF2alpha); PA(20:3(5Z,8Z,11Z)/PGJ2); PA(20:3(5Z,8Z,11Z)/TXB2); PA(20:3(5Z,8Z,14Z)-O(11S,12R)/10:0); PA(20:3(5Z,8Z,14Z)-O(11S,12R)/12:0); PA(20:3(5Z,8Z,14Z)-O(11S,12R)/13:0); PA(20:3(5Z,8Z,14Z)-O(11S,12R)/14:0); PA(20:3(5Z,8Z,14Z)-O(11S,12R)/14:1(9Z)); PA(20:3(5Z,8Z,14Z)-O(11S,12R)/15:0); PA(20:3(5Z,8Z,14Z)-O(11S,12R)/16:0); PA(20:3(5Z,8Z,14Z)-O(11S,12R)/16:1(9Z)); PA(20:3(5Z,8Z,14Z)-O(11S,12R)/17:0); PA(20:3(5Z,8Z,14Z)-O(11S,12R)/18:0); PA(20:3(5Z,8Z,14Z)-O(11S,12R)/18:1(11Z)); PA(20:3(5Z,8Z,14Z)-O(11S,12R)/18:1(9Z)); PA(20:3(5Z,8Z,14Z)-O(11S,12R)/18:2(9Z,11Z)); PA(20:3(5Z,8Z,14Z)-O(11S,12R)/18:2(9Z,12Z)); PA(20:3(5Z,8Z,14Z)-O(11S,12R)/18:3(6Z,9Z,12Z)); PA(20:3(5Z,8Z,14Z)-O(11S,12R)/18:3(9Z,12Z,15Z)); PA(20:3(5Z,8Z,14Z)-O(11S,12R)/18:4(6Z,9Z,12Z,15Z)); PA(20:3(5Z,8Z,14Z)-O(11S,12R)/19:0); PA(20:3(5Z,8Z,14Z)-O(11S,12R)/19:2(10Z,13Z)); PA(20:3(5Z,8Z,14Z)-O(11S,12R)/20:0); PA(20:3(5Z,8Z,14Z)-O(11S,12R)/20:1(11Z)); PA(20:3(5Z,8Z,14Z)-O(11S,12R)/20:2(11Z,14Z)); PA(20:3(5Z,8Z,14Z)-O(11S,12R)/20:3(5Z,8Z,11Z)); PA(20:3(5Z,8Z,14Z)-O(11S,12R)/20:3(8Z,11Z,14Z)); PA(20:3(5Z,8Z,14Z)-O(11S,12R)/20:4(5Z,8Z,11Z,14Z)); PA(20:3(5Z,8Z,14Z)-O(11S,12R)/20:4(8Z,11Z,14Z,17Z)); PA(20:3(5Z,8Z,14Z)-O(11S,12R)/20:5(5Z,8Z,11Z,14Z,17Z)); PA(20:3(5Z,8Z,14Z)-O(11S,12R)/21:0); PA(20:3(5Z,8Z,14Z)-O(11S,12R)/22:0); PA(20:3(5Z,8Z,14Z)-O(11S,12R)/22:1(13Z)); PA(20:3(5Z,8Z,14Z)-O(11S,12R)/22:2(13Z,16Z)); PA(20:3(5Z,8Z,14Z)-O(11S,12R)/22:4(7Z,10Z,13Z,16Z)); PA(20:3(5Z,8Z,14Z)-O(11S,12R)/22:5(4Z,7Z,10Z,13Z,16Z)); PA(20:3(5Z,8Z,14Z)-O(11S,12R)/22:5(7Z,10Z,13Z,16Z,19Z)); PA(20:3(5Z,8Z,14Z)-O(11S,12R)/22:6(4Z,7Z,10Z,13Z,16Z,19Z)); PA(20:3(5Z,8Z,14Z)-O(11S,12R)/24:0); PA(20:3(5Z,8Z,14Z)-O(11S,12R)/24:1(15Z)); PA(20:3(5Z,8Z,14Z)-O(11S,12R)/2:0); PA(20:3(5Z,8Z,14Z)-O(11S,12R)/8:0); PA(20:3(5Z,8Z,14Z)-O(11S,12R)/a-13:0); PA(20:3(5Z,8Z,14Z)-O(11S,12R)/a-15:0); PA(20:3(5Z,8Z,14Z)-O(11S,12R)/a-17:0); PA(20:3(5Z,8Z,14Z)-O(11S,12R)/a-21:0); PA(20:3(5Z,8Z,14Z)-O(11S,12R)/a-25:0); PA(20:3(5Z,8Z,14Z)-O(11S,12R)/i-12:0); PA(20:3(5Z,8Z,14Z)-O(11S,12R)/i-13:0); PA(20:3(5Z,8Z,14Z)-O(11S,12R)/i-14:0); PA(20:3(5Z,8Z,14Z)-O(11S,12R)/i-15:0); PA(20:3(5Z,8Z,14Z)-O(11S,12R)/i-16:0); PA(20:3(5Z,8Z,14Z)-O(11S,12R)/i-17:0); PA(20:3(5Z,8Z,14Z)-O(11S,12R)/i-18:0); PA(20:3(5Z,8Z,14Z)-O(11S,12R)/i-19:0); PA(20:3(5Z,8Z,14Z)-O(11S,12R)/i-20:0); PA(20:3(5Z,8Z,14Z)-O(11S,12R)/i-21:0); PA(20:3(5Z,8Z,14Z)-O(11S,12R)/i-22:0); PA(20:3(5Z,8Z,14Z)-O(11S,12R)/i-24:0); PA(20:3(5Z,8Z,14Z)-O(11S,12R)/P-16:0); PA(20:3(6,8,11)-OH(5)/10:0); PA(20:3(6,8,11)-OH(5)/12:0); PA(20:3(6,8,11)-OH(5)/13:0); PA(20:3(6,8,11)-OH(5)/14:0); PA(20:3(6,8,11)-OH(5)/14:1(9Z)); PA(20:3(6,8,11)-OH(5)/15:0); PA(20:3(6,8,11)-OH(5)/16:0); PA(20:3(6,8,11)-OH(5)/16:1(9Z)); PA(20:3(6,8,11)-OH(5)/17:0); PA(20:3(6,8,11)-OH(5)/18:0); PA(20:3(6,8,11)-OH(5)/18:1(11Z)); PA(20:3(6,8,11)-OH(5)/18:1(9Z)); PA(20:3(6,8,11)-OH(5)/18:2(9Z,11Z)); PA(20:3(6,8,11)-OH(5)/18:2(9Z,12Z)); PA(20:3(6,8,11)-OH(5)/18:3(6Z,9Z,12Z)); PA(20:3(6,8,11)-OH(5)/18:3(9Z,12Z,15Z)); PA(20:3(6,8,11)-OH(5)/18:4(6Z,9Z,12Z,15Z)); PA(20:3(6,8,11)-OH(5)/19:0); PA(20:3(6,8,11)-OH(5)/19:2(10Z,13Z)); PA(20:3(6,8,11)-OH(5)/20:0); PA(20:3(6,8,11)-OH(5)/20:1(11Z)); PA(20:3(6,8,11)-OH(5)/20:2(11Z,14Z)); PA(20:3(6,8,11)-OH(5)/20:3(5Z,8Z,11Z)); PA(20:3(6,8,11)-OH(5)/20:3(8Z,11Z,14Z)); PA(20:3(6,8,11)-OH(5)/20:4(5Z,8Z,11Z,14Z)); PA(20:3(6,8,11)-OH(5)/20:4(8Z,11Z,14Z,17Z)); PA(20:3(6,8,11)-OH(5)/20:5(5Z,8Z,11Z,14Z,17Z)); PA(20:3(6,8,11)-OH(5)/21:0); PA(20:3(6,8,11)-OH(5)/22:0); PA(20:3(6,8,11)-OH(5)/22:1(13Z)); PA(20:3(6,8,11)-OH(5)/22:2(13Z,16Z)); PA(20:3(6,8,11)-OH(5)/22:4(7Z,10Z,13Z,16Z)); PA(20:3(6,8,11)-OH(5)/22:5(4Z,7Z,10Z,13Z,16Z)); PA(20:3(6,8,11)-OH(5)/22:5(7Z,10Z,13Z,16Z,19Z)); PA(20:3(6,8,11)-OH(5)/22:6(4Z,7Z,10Z,13Z,16Z,19Z)); PA(20:3(6,8,11)-OH(5)/24:0); PA(20:3(6,8,11)-OH(5)/24:1(15Z)); PA(20:3(6,8,11)-OH(5)/2:0); PA(20:3(6,8,11)-OH(5)/8:0); PA(20:3(6,8,11)-OH(5)/a-13:0); PA(20:3(6,8,11)-OH(5)/a-15:0); PA(20:3(6,8,11)-OH(5)/a-17:0); PA(20:3(6,8,11)-OH(5)/a-21:0); PA(20:3(6,8,11)-OH(5)/a-25:0); PA(20:3(6,8,11)-OH(5)/i-12:0); PA(20:3(6,8,11)-OH(5)/i-13:0); PA(20:3(6,8,11)-OH(5)/i-14:0); PA(20:3(6,8,11)-OH(5)/i-15:0); PA(20:3(6,8,11)-OH(5)/i-16:0); PA(20:3(6,8,11)-OH(5)/i-17:0); PA(20:3(6,8,11)-OH(5)/i-18:0); PA(20:3(6,8,11)-OH(5)/i-19:0); PA(20:3(6,8,11)-OH(5)/i-20:0); PA(20:3(6,8,11)-OH(5)/i-21:0); PA(20:3(6,8,11)-OH(5)/i-22:0); PA(20:3(6,8,11)-OH(5)/i-24:0); PA(20:3(6,8,11)-OH(5)/P-16:0); PA(20:3(8Z,11Z,14Z)-2OH(5,6)/10:0); PA(20:3(8Z,11Z,14Z)-2OH(5,6)/12:0); PA(20:3(8Z,11Z,14Z)-2OH(5,6)/13:0); PA(20:3(8Z,11Z,14Z)-2OH(5,6)/14:0); PA(20:3(8Z,11Z,14Z)-2OH(5,6)/14:1(9Z)); PA(20:3(8Z,11Z,14Z)-2OH(5,6)/15:0); PA(20:3(8Z,11Z,14Z)-2OH(5,6)/16:0); PA(20:3(8Z,11Z,14Z)-2OH(5,6)/16:1(9Z)); PA(20:3(8Z,11Z,14Z)-2OH(5,6)/17:0); PA(20:3(8Z,11Z,14Z)-2OH(5,6)/18:0); PA(20:3(8Z,11Z,14Z)-2OH(5,6)/18:1(11Z)); PA(20:3(8Z,11Z,14Z)-2OH(5,6)/18:1(9Z)); PA(20:3(8Z,11Z,14Z)-2OH(5,6)/18:2(9Z,11Z)); PA(20:3(8Z,11Z,14Z)-2OH(5,6)/18:2(9Z,12Z)); PA(20:3(8Z,11Z,14Z)-2OH(5,6)/18:3(6Z,9Z,12Z)); PA(20:3(8Z,11Z,14Z)-2OH(5,6)/18:3(9Z,12Z,15Z)); PA(20:3(8Z,11Z,14Z)-2OH(5,6)/18:4(6Z,9Z,12Z,15Z)); PA(20:3(8Z,11Z,14Z)-2OH(5,6)/19:0); PA(20:3(8Z,11Z,14Z)-2OH(5,6)/19:2(10Z,13Z)); PA(20:3(8Z,11Z,14Z)-2OH(5,6)/20:0); PA(20:3(8Z,11Z,14Z)-2OH(5,6)/20:1(11Z)); PA(20:3(8Z,11Z,14Z)-2OH(5,6)/20:2(11Z,14Z)); PA(20:3(8Z,11Z,14Z)-2OH(5,6)/20:3(5Z,8Z,11Z)); PA(20:3(8Z,11Z,14Z)-2OH(5,6)/20:3(8Z,11Z,14Z)); PA(20:3(8Z,11Z,14Z)-2OH(5,6)/20:4(5Z,8Z,11Z,14Z)); PA(20:3(8Z,11Z,14Z)-2OH(5,6)/20:4(8Z,11Z,14Z,17Z)); PA(20:3(8Z,11Z,14Z)-2OH(5,6)/20:5(5Z,8Z,11Z,14Z,17Z)); PA(20:3(8Z,11Z,14Z)-2OH(5,6)/21:0); PA(20:3(8Z,11Z,14Z)-2OH(5,6)/22:0); PA(20:3(8Z,11Z,14Z)-2OH(5,6)/22:1(13Z)); PA(20:3(8Z,11Z,14Z)-2OH(5,6)/22:2(13Z,16Z)); PA(20:3(8Z,11Z,14Z)-2OH(5,6)/22:4(7Z,10Z,13Z,16Z)); PA(20:3(8Z,11Z,14Z)-2OH(5,6)/22:5(4Z,7Z,10Z,13Z,16Z)); PA(20:3(8Z,11Z,14Z)-2OH(5,6)/22:5(7Z,10Z,13Z,16Z,19Z)); PA(20:3(8Z,11Z,14Z)-2OH(5,6)/22:6(4Z,7Z,10Z,13Z,16Z,19Z)); PA(20:3(8Z,11Z,14Z)-2OH(5,6)/24:0); PA(20:3(8Z,11Z,14Z)-2OH(5,6)/24:1(15Z)); PA(20:3(8Z,11Z,14Z)-2OH(5,6)/2:0); PA(20:3(8Z,11Z,14Z)-2OH(5,6)/8:0); PA(20:3(8Z,11Z,14Z)-2OH(5,6)/a-13:0); PA(20:3(8Z,11Z,14Z)-2OH(5,6)/a-15:0); PA(20:3(8Z,11Z,14Z)-2OH(5,6)/a-17:0); PA(20:3(8Z,11Z,14Z)-2OH(5,6)/a-21:0); PA(20:3(8Z,11Z,14Z)-2OH(5,6)/a-25:0); PA(20:3(8Z,11Z,14Z)-2OH(5,6)/i-12:0); PA(20:3(8Z,11Z,14Z)-2OH(5,6)/i-13:0); PA(20:3(8Z,11Z,14Z)-2OH(5,6)/i-14:0); PA(20:3(8Z,11Z,14Z)-2OH(5,6)/i-15:0); PA(20:3(8Z,11Z,14Z)-2OH(5,6)/i-16:0); PA(20:3(8Z,11Z,14Z)-2OH(5,6)/i-17:0); PA(20:3(8Z,11Z,14Z)-2OH(5,6)/i-18:0); PA(20:3(8Z,11Z,14Z)-2OH(5,6)/i-19:0); PA(20:3(8Z,11Z,14Z)-2OH(5,6)/i-20:0); PA(20:3(8Z,11Z,14Z)-2OH(5,6)/i-21:0); PA(20:3(8Z,11Z,14Z)-2OH(5,6)/i-22:0); PA(20:3(8Z,11Z,14Z)-2OH(5,6)/i-24:0); PA(20:3(8Z,11Z,14Z)-2OH(5,6)/P-16:0); PA(20:3(8Z,11Z,14Z)-O(5,6)/10:0); PA(20:3(8Z,11Z,14Z)-O(5,6)/12:0); PA(20:3(8Z,11Z,14Z)-O(5,6)/13:0); PA(20:3(8Z,11Z,14Z)-O(5,6)/14:0); PA(20:3(8Z,11Z,14Z)-O(5,6)/14:1(9Z)); PA(20:3(8Z,11Z,14Z)-O(5,6)/15:0); PA(20:3(8Z,11Z,14Z)-O(5,6)/16:0); PA(20:3(8Z,11Z,14Z)-O(5,6)/16:1(9Z)); PA(20:3(8Z,11Z,14Z)-O(5,6)/17:0); PA(20:3(8Z,11Z,14Z)-O(5,6)/18:0); PA(20:3(8Z,11Z,14Z)-O(5,6)/18:1(11Z)); PA(20:3(8Z,11Z,14Z)-O(5,6)/18:1(9Z)); PA(20:3(8Z,11Z,14Z)-O(5,6)/18:2(9Z,11Z)); PA(20:3(8Z,11Z,14Z)-O(5,6)/18:2(9Z,12Z)); PA(20:3(8Z,11Z,14Z)-O(5,6)/18:3(6Z,9Z,12Z)); PA(20:3(8Z,11Z,14Z)-O(5,6)/18:3(9Z,12Z,15Z)); PA(20:3(8Z,11Z,14Z)-O(5,6)/18:4(6Z,9Z,12Z,15Z)); PA(20:3(8Z,11Z,14Z)-O(5,6)/19:0); PA(20:3(8Z,11Z,14Z)-O(5,6)/19:2(10Z,13Z)); PA(20:3(8Z,11Z,14Z)-O(5,6)/20:0); PA(20:3(8Z,11Z,14Z)-O(5,6)/20:1(11Z)); PA(20:3(8Z,11Z,14Z)-O(5,6)/20:2(11Z,14Z)); PA(20:3(8Z,11Z,14Z)-O(5,6)/20:3(5Z,8Z,11Z)); PA(20:3(8Z,11Z,14Z)-O(5,6)/20:3(8Z,11Z,14Z)); PA(20:3(8Z,11Z,14Z)-O(5,6)/20:4(5Z,8Z,11Z,14Z)); PA(20:3(8Z,11Z,14Z)-O(5,6)/20:4(8Z,11Z,14Z,17Z)); PA(20:3(8Z,11Z,14Z)-O(5,6)/20:5(5Z,8Z,11Z,14Z,17Z)); PA(20:3(8Z,11Z,14Z)-O(5,6)/21:0); PA(20:3(8Z,11Z,14Z)-O(5,6)/22:0); PA(20:3(8Z,11Z,14Z)-O(5,6)/22:1(13Z)); PA(20:3(8Z,11Z,14Z)-O(5,6)/22:2(13Z,16Z)); PA(20:3(8Z,11Z,14Z)-O(5,6)/22:4(7Z,10Z,13Z,16Z)); PA(20:3(8Z,11Z,14Z)-O(5,6)/22:5(4Z,7Z,10Z,13Z,16Z)); PA(20:3(8Z,11Z,14Z)-O(5,6)/22:5(7Z,10Z,13Z,16Z,19Z)); PA(20:3(8Z,11Z,14Z)-O(5,6)/22:6(4Z,7Z,10Z,13Z,16Z,19Z)); PA(20:3(8Z,11Z,14Z)-O(5,6)/24:0); PA(20:3(8Z,11Z,14Z)-O(5,6)/24:1(15Z)); PA(20:3(8Z,11Z,14Z)-O(5,6)/2:0); PA(20:3(8Z,11Z,14Z)-O(5,6)/8:0); PA(20:3(8Z,11Z,14Z)-O(5,6)/a-13:0); PA(20:3(8Z,11Z,14Z)-O(5,6)/a-15:0); PA(20:3(8Z,11Z,14Z)-O(5,6)/a-17:0); PA(20:3(8Z,11Z,14Z)-O(5,6)/a-21:0); PA(20:3(8Z,11Z,14Z)-O(5,6)/a-25:0); PA(20:3(8Z,11Z,14Z)-O(5,6)/i-12:0); PA(20:3(8Z,11Z,14Z)-O(5,6)/i-13:0); PA(20:3(8Z,11Z,14Z)-O(5,6)/i-14:0); PA(20:3(8Z,11Z,14Z)-O(5,6)/i-15:0); PA(20:3(8Z,11Z,14Z)-O(5,6)/i-16:0); PA(20:3(8Z,11Z,14Z)-O(5,6)/i-17:0); PA(20:3(8Z,11Z,14Z)-O(5,6)/i-18:0); PA(20:3(8Z,11Z,14Z)-O(5,6)/i-19:0); PA(20:3(8Z,11Z,14Z)-O(5,6)/i-20:0); PA(20:3(8Z,11Z,14Z)-O(5,6)/i-21:0); PA(20:3(8Z,11Z,14Z)-O(5,6)/i-22:0); PA(20:3(8Z,11Z,14Z)-O(5,6)/i-24:0); PA(20:3(8Z,11Z,14Z)-O(5,6)/P-16:0); PA(20:3(8Z,11Z,14Z)/14:0); PA(20:3(8Z,11Z,14Z)/14:1(9Z)); PA(20:3(8Z,11Z,14Z)/15:0); PA(20:3(8Z,11Z,14Z)/16:0); PA(20:3(8Z,11Z,14Z)/16:1(9Z)); PA(20:3(8Z,11Z,14Z)/18:0); PA(20:3(8Z,11Z,14Z)/18:1(11Z)); PA(20:3(8Z,11Z,14Z)/18:1(12Z)-2OH(9,10)); PA(20:3(8Z,11Z,14Z)/18:1(12Z)-O(9S,10R)); PA(20:3(8Z,11Z,14Z)/18:1(9Z)); PA(20:3(8Z,11Z,14Z)/18:1(9Z)-O(12,13)); PA(20:3(8Z,11Z,14Z)/18:2(10E,12Z)+=O(9)); PA(20:3(8Z,11Z,14Z)/18:2(9Z,11E)+=O(13)); PA(20:3(8Z,11Z,14Z)/18:2(9Z,12Z)); PA(20:3(8Z,11Z,14Z)/18:3(10,12,15)-OH(9)); PA(20:3(8Z,11Z,14Z)/18:3(6Z,9Z,12Z)); PA(20:3(8Z,11Z,14Z)/18:3(9,11,15)-OH(13)); PA(20:3(8Z,11Z,14Z)/18:3(9Z,12Z,15Z)); PA(20:3(8Z,11Z,14Z)/18:4(6Z,9Z,12Z,15Z)); PA(20:3(8Z,11Z,14Z)/20:0); PA(20:3(8Z,11Z,14Z)/20:1(11Z)); PA(20:3(8Z,11Z,14Z)/20:2(11Z,14Z)); PA(20:3(8Z,11Z,14Z)/20:3(5Z,11Z,14Z)-O(8,9)); PA(20:3(8Z,11Z,14Z)/20:3(5Z,8Z,11Z)); PA(20:3(8Z,11Z,14Z)/20:3(5Z,8Z,11Z)-O(14R,15S)); PA(20:3(8Z,11Z,14Z)/20:3(5Z,8Z,14Z)-O(11S,12R)); PA(20:3(8Z,11Z,14Z)/20:3(6,8,11)-OH(5)); PA(20:3(8Z,11Z,14Z)/20:3(8Z,11Z,14Z)); PA(20:3(8Z,11Z,14Z)/20:3(8Z,11Z,14Z)-2OH(5,6)); PA(20:3(8Z,11Z,14Z)/20:3(8Z,11Z,14Z)-O(5,6)); PA(20:3(8Z,11Z,14Z)/20:4(5E,8Z,12Z,14Z)-OH(11R)); PA(20:3(8Z,11Z,14Z)/20:4(5Z,7E,11Z,14Z)-OH(9)); PA(20:3(8Z,11Z,14Z)/20:4(5Z,8Z,10E,14Z)-OH(12S)); PA(20:3(8Z,11Z,14Z)/20:4(5Z,8Z,11Z,13E)+=O(15)); PA(20:3(8Z,11Z,14Z)/20:4(5Z,8Z,11Z,13E)-OH(15S)); PA(20:3(8Z,11Z,14Z)/20:4(5Z,8Z,11Z,14Z)); PA(20:3(8Z,11Z,14Z)/20:4(5Z,8Z,11Z,14Z)-OH(16R)); PA(20:3(8Z,11Z,14Z)/20:4(5Z,8Z,11Z,14Z)-OH(17)); PA(20:3(8Z,11Z,14Z)/20:4(5Z,8Z,11Z,14Z)-OH(18R)); PA(20:3(8Z,11Z,14Z)/20:4(5Z,8Z,11Z,14Z)-OH(19S)); PA(20:3(8Z,11Z,14Z)/20:4(5Z,8Z,11Z,14Z)-OH(20)); PA(20:3(8Z,11Z,14Z)/20:4(6E,8Z,11Z,13E)-2OH(5S,15S)); PA(20:3(8Z,11Z,14Z)/20:4(6E,8Z,11Z,14Z)+=O(5)); PA(20:3(8Z,11Z,14Z)/20:4(6E,8Z,11Z,14Z)-OH(5S)); PA(20:3(8Z,11Z,14Z)/20:4(6Z,8E,10E,14Z)-2OH(5S,12R)); PA(20:3(8Z,11Z,14Z)/20:4(7E,9E,11Z,13E)-3OH(5S,6R,15S)); PA(20:3(8Z,11Z,14Z)/20:4(8Z,11Z,14Z,17Z)); PA(20:3(8Z,11Z,14Z)/20:4(8Z,11Z,14Z,17Z)-2OH(5S,6R)); PA(20:3(8Z,11Z,14Z)/20:5(5Z,8Z,10E,14Z,17Z)-OH(12)); PA(20:3(8Z,11Z,14Z)/20:5(5Z,8Z,11Z,14Z,16E)-OH(18)); PA(20:3(8Z,11Z,14Z)/20:5(5Z,8Z,11Z,14Z,16E)-OH(18R)); PA(20:3(8Z,11Z,14Z)/20:5(5Z,8Z,11Z,14Z,17Z)); PA(20:3(8Z,11Z,14Z)/20:5(6E,8Z,11Z,14Z,17Z)-OH(5)); PA(20:3(8Z,11Z,14Z)/20:5(7Z,9Z,11E,13E,17Z)-3OH(5,6,15)); PA(20:3(8Z,11Z,14Z)/22:0); PA(20:3(8Z,11Z,14Z)/22:1(13Z)); PA(20:3(8Z,11Z,14Z)/22:2(13Z,16Z)); PA(20:3(8Z,11Z,14Z)/22:4(7Z,10Z,13Z,16Z)); PA(20:3(8Z,11Z,14Z)/22:5(4Z,7Z,10Z,13Z,16Z)); PA(20:3(8Z,11Z,14Z)/22:5(4Z,7Z,10Z,13Z,19Z)-O(16,17)); PA(20:3(8Z,11Z,14Z)/22:5(7Z,10Z,13Z,16Z,19Z)); PA(20:3(8Z,11Z,14Z)/22:6(4Z,7Z,10Z,12E,16Z,19Z)-OH(14)); PA(20:3(8Z,11Z,14Z)/22:6(4Z,7Z,10Z,13E,15E,19Z)-OH(17)); PA(20:3(8Z,11Z,14Z)/22:6(4Z,7Z,10Z,13Z,16Z,19Z)); PA(20:3(8Z,11Z,14Z)/22:6(4Z,7Z,11E,13Z,15E,19Z)-2OH(10S,17)); PA(20:3(8Z,11Z,14Z)/22:6(4Z,8Z,10Z,13Z,16Z,19Z)-OH(7)); PA(20:3(8Z,11Z,14Z)/22:6(5Z,7Z,10Z,13Z,16Z,19Z)-OH(4)); PA(20:3(8Z,11Z,14Z)/22:6(5Z,8E,10Z,13Z,15E,19Z)-2OH(7S, 17S)); PA(20:3(8Z,11Z,14Z)/24:0); PA(20:3(8Z,11Z,14Z)/24:1(15Z)); PA(20:3(8Z,11Z,14Z)/5-iso PGF2VI); PA(20:3(8Z,11Z,14Z)/6 keto-PGF1alpha); PA(20:3(8Z,11Z,14Z)/LTE4); PA(20:3(8Z,11Z,14Z)/PGD1); PA(20:3(8Z,11Z,14Z)/PGD2); PA(20:3(8Z,11Z,14Z)/PGE1); PA(20:3(8Z,11Z,14Z)/PGE2); PA(20:3(8Z,11Z,14Z)/PGF1alpha); PA(20:3(8Z,11Z,14Z)/PGF2alpha); PA(20:3(8Z,11Z,14Z)/PGJ2); PA(20:3(8Z,11Z,14Z)/TXB2); PA(20:4(5E,8Z,12Z,14Z)-OH(11R)/10:0); PA(20:4(5E,8Z,12Z,14Z)-OH(11R)/12:0); PA(20:4(5E,8Z,12Z,14Z)-OH(11R)/13:0); PA(20:4(5E,8Z,12Z,14Z)-OH(11R)/14:0); PA(20:4(5E,8Z,12Z,14Z)-OH(11R)/14:1(9Z)); PA(20:4(5E,8Z,12Z,14Z)-OH(11R)/15:0); PA(20:4(5E,8Z,12Z,14Z)-OH(11R)/16:0); PA(20:4(5E,8Z,12Z,14Z)-OH(11R)/16:1(9Z)); PA(20:4(5E,8Z,12Z,14Z)-OH(11R)/17:0); PA(20:4(5E,8Z,12Z,14Z)-OH(11R)/18:0); PA(20:4(5E,8Z,12Z,14Z)-OH(11R)/18:1(11Z)); PA(20:4(5E,8Z,12Z,14Z)-OH(11R)/18:1(9Z)); PA(20:4(5E,8Z,12Z,14Z)-OH(11R)/18:2(9Z,11Z)); PA(20:4(5E,8Z,12Z,14Z)-OH(11R)/18:2(9Z,12Z)); PA(20:4(5E,8Z,12Z,14Z)-OH(11R)/18:3(6Z,9Z,12Z)); PA(20:4(5E,8Z,12Z,14Z)-OH(11R)/18:3(9Z,12Z,15Z)); PA(20:4(5E,8Z,12Z,14Z)-OH(11R)/18:4(6Z,9Z,12Z,15Z)); PA(20:4(5E,8Z,12Z,14Z)-OH(11R)/19:0); PA(20:4(5E,8Z,12Z,14Z)-OH(11R)/19:2(10Z,13Z)); PA(20:4(5E,8Z,12Z,14Z)-OH(11R)/20:0); PA(20:4(5E,8Z,12Z,14Z)-OH(11R)/20:1(11Z)); PA(20:4(5E,8Z,12Z,14Z)-OH(11R)/20:2(11Z,14Z)); PA(20:4(5E,8Z,12Z,14Z)-OH(11R)/20:3(5Z,8Z,11Z)); PA(20:4(5E,8Z,12Z,14Z)-OH(11R)/20:3(8Z,11Z,14Z)); PA(20:4(5E,8Z,12Z,14Z)-OH(11R)/20:4(5Z,8Z,11Z,14Z)); PA(20:4(5E,8Z,12Z,14Z)-OH(11R)/20:4(8Z,11Z,14Z,17Z)); PA(20:4(5E,8Z,12Z,14Z)-OH(11R)/20:5(5Z,8Z,11Z,14Z,17Z)); PA(20:4(5E,8Z,12Z,14Z)-OH(11R)/21:0); PA(20:4(5E,8Z,12Z,14Z)-OH(11R)/22:0); PA(20:4(5E,8Z,12Z,14Z)-OH(11R)/22:1(13Z)); PA(20:4(5E,8Z,12Z,14Z)-OH(11R)/22:2(13Z,16Z)); PA(20:4(5E,8Z,12Z,14Z)-OH(11R)/22:4(7Z,10Z,13Z,16Z)); PA(20:4(5E,8Z,12Z,14Z)-OH(11R)/22:5(4Z,7Z,10Z,13Z,16Z)); PA(20:4(5E,8Z,12Z,14Z)-OH(11R)/22:5(7Z,10Z,13Z,16Z,19Z)); PA(20:4(5E,8Z,12Z,14Z)-OH(11R)/22:6(4Z,7Z,10Z,13Z,16Z,19Z)); PA(20:4(5E,8Z,12Z,14Z)-OH(11R)/24:0); PA(20:4(5E,8Z,12Z,14Z)-OH(11R)/24:1(15Z)); PA(20:4(5E,8Z,12Z,14Z)-OH(11R)/2:0); PA(20:4(5E,8Z,12Z,14Z)-OH(11R)/8:0); PA(20:4(5E,8Z,12Z,14Z)-OH(11R)/a-13:0); PA(20:4(5E,8Z,12Z,14Z)-OH(11R)/a-15:0); PA(20:4(5E,8Z,12Z,14Z)-OH(11R)/a-17:0); PA(20:4(5E,8Z,12Z,14Z)-OH(11R)/a-21:0); PA(20:4(5E,8Z,12Z,14Z)-OH(11R)/a-25:0); PA(20:4(5E,8Z,12Z,14Z)-OH(11R)/i-12:0); PA(20:4(5E,8Z,12Z,14Z)-OH(11R)/i-13:0); PA(20:4(5E,8Z,12Z,14Z)-OH(11R)/i-14:0); PA(20:4(5E,8Z,12Z,14Z)-OH(11R)/i-15:0); PA(20:4(5E,8Z,12Z,14Z)-OH(11R)/i-16:0); PA(20:4(5E,8Z,12Z,14Z)-OH(11R)/i-17:0); PA(20:4(5E,8Z,12Z,14Z)-OH(11R)/i-18:0); PA(20:4(5E,8Z,12Z,14Z)-OH(11R)/i-19:0); PA(20:4(5E,8Z,12Z,14Z)-OH(11R)/i-20:0); PA(20:4(5E,8Z,12Z,14Z)-OH(11R)/i-21:0); PA(20:4(5E,8Z,12Z,14Z)-OH(11R)/i-22:0); PA(20:4(5E,8Z,12Z,14Z)-OH(11R)/i-24:0); PA(20:4(5E,8Z,12Z,14Z)-OH(11R)/P-16:0); PA(20:4(5Z,7E,11Z,14Z)-OH(9)/10:0); PA(20:4(5Z,7E,11Z,14Z)-OH(9)/12:0); PA(20:4(5Z,7E,11Z,14Z)-OH(9)/13:0); PA(20:4(5Z,7E,11Z,14Z)-OH(9)/14:0); PA(20:4(5Z,7E,11Z,14Z)-OH(9)/14:1(9Z)); PA(20:4(5Z,7E,11Z,14Z)-OH(9)/15:0); PA(20:4(5Z,7E,11Z,14Z)-OH(9)/16:0); PA(20:4(5Z,7E,11Z,14Z)-OH(9)/16:1(9Z)); PA(20:4(5Z,7E,11Z,14Z)-OH(9)/17:0); PA(20:4(5Z,7E,11Z,14Z)-OH(9)/18:0); PA(20:4(5Z,7E,11Z,14Z)-OH(9)/18:1(11Z)); PA(20:4(5Z,7E,11Z,14Z)-OH(9)/18:1(9Z)); PA(20:4(5Z,7E,11Z,14Z)-OH(9)/18:2(9Z,11Z)); PA(20:4(5Z,7E,11Z,14Z)-OH(9)/18:2(9Z,12Z)); PA(20:4(5Z,7E,11Z,14Z)-OH(9)/18:3(6Z,9Z,12Z)); PA(20:4(5Z,7E,11Z,14Z)-OH(9)/18:3(9Z,12Z,15Z)); PA(20:4(5Z,7E,11Z,14Z)-OH(9)/18:4(6Z,9Z,12Z,15Z)); PA(20:4(5Z,7E,11Z,14Z)-OH(9)/19:0); PA(20:4(5Z,7E,11Z,14Z)-OH(9)/19:2(10Z,13Z)); PA(20:4(5Z,7E,11Z,14Z)-OH(9)/20:0); PA(20:4(5Z,7E,11Z,14Z)-OH(9)/20:1(11Z)); PA(20:4(5Z,7E,11Z,14Z)-OH(9)/20:2(11Z,14Z)); PA(20:4(5Z,7E,11Z,14Z)-OH(9)/20:3(5Z,8Z,11Z)); PA(20:4(5Z,7E,11Z,14Z)-OH(9)/20:3(8Z,11Z,14Z)); PA(20:4(5Z,7E,11Z,14Z)-OH(9)/20:4(5Z,8Z,11Z,14Z)); PA(20:4(5Z,7E,11Z,14Z)-OH(9)/20:4(8Z,11Z,14Z,17Z)); PA(20:4(5Z,7E,11Z,14Z)-OH(9)/20:5(5Z,8Z,11Z,14Z,17Z)); PA(20:4(5Z,7E,11Z,14Z)-OH(9)/21:0); PA(20:4(5Z,7E,11Z,14Z)-OH(9)/22:0); PA(20:4(5Z,7E,11Z,14Z)-OH(9)/22:1(13Z)); PA(20:4(5Z,7E,11Z,14Z)-OH(9)/22:2(13Z,16Z)); PA(20:4(5Z,7E,11Z,14Z)-OH(9)/22:4(7Z,10Z,13Z,16Z)); PA(20:4(5Z,7E,11Z,14Z)-OH(9)/22:5(4Z,7Z,10Z,13Z,16Z)); PA(20:4(5Z,7E,11Z,14Z)-OH(9)/22:5(7Z,10Z,13Z,16Z,19Z)); PA(20:4(5Z,7E,11Z,14Z)-OH(9)/22:6(4Z,7Z,10Z,13Z,16Z,19Z)); PA(20:4(5Z,7E,11Z,14Z)-OH(9)/24:0); PA(20:4(5Z,7E,11Z,14Z)-OH(9)/24:1(15Z)); PA(20:4(5Z,7E,11Z,14Z)-OH(9)/2:0); PA(20:4(5Z,7E,11Z,14Z)-OH(9)/8:0); PA(20:4(5Z,7E,11Z,14Z)-OH(9)/a-13:0); PA(20:4(5Z,7E,11Z,14Z)-OH(9)/a-15:0); PA(20:4(5Z,7E,11Z,14Z)-OH(9)/a-17:0); PA(20:4(5Z,7E,11Z,14Z)-OH(9)/a-21:0); PA(20:4(5Z,7E,11Z,14Z)-OH(9)/a-25:0); PA(20:4(5Z,7E,11Z,14Z)-OH(9)/i-12:0); PA(20:4(5Z,7E,11Z,14Z)-OH(9)/i-13:0); PA(20:4(5Z,7E,11Z,14Z)-OH(9)/i-14:0); PA(20:4(5Z,7E,11Z,14Z)-OH(9)/i-15:0); PA(20:4(5Z,7E,11Z,14Z)-OH(9)/i-16:0); PA(20:4(5Z,7E,11Z,14Z)-OH(9)/i-17:0); PA(20:4(5Z,7E,11Z,14Z)-OH(9)/i-18:0); PA(20:4(5Z,7E,11Z,14Z)-OH(9)/i-19:0); PA(20:4(5Z,7E,11Z,14Z)-OH(9)/i-20:0); PA(20:4(5Z,7E,11Z,14Z)-OH(9)/i-21:0); PA(20:4(5Z,7E,11Z,14Z)-OH(9)/i-22:0); PA(20:4(5Z,7E,11Z,14Z)-OH(9)/i-24:0); PA(20:4(5Z,7E,11Z,14Z)-OH(9)/P-16:0); PA(20:4(5Z,8Z,10E,14Z)-OH(12S)/10:0); PA(20:4(5Z,8Z,10E,14Z)-OH(12S)/12:0); PA(20:4(5Z,8Z,10E,14Z)-OH(12S)/13:0); PA(20:4(5Z,8Z,10E,14Z)-OH(12S)/14:0); PA(20:4(5Z,8Z,10E,14Z)-OH(12S)/14:1(9Z)); PA(20:4(5Z,8Z,10E,14Z)-OH(12S)/15:0); PA(20:4(5Z,8Z,10E,14Z)-OH(12S)/16:0); PA(20:4(5Z,8Z,10E,14Z)-OH(12S)/16:1(9Z)); PA(20:4(5Z,8Z,10E,14Z)-OH(12S)/17:0); PA(20:4(5Z,8Z,10E,14Z)-OH(12S)/18:0); PA(20:4(5Z,8Z,10E,14Z)-OH(12S)/18:1(11Z)); PA(20:4(5Z,8Z,10E,14Z)-OH(12S)/18:1(9Z))

Protein: Diacylglycerol kinase alpha (gene DGKA, UniProt P23743, HMDBP00233, locus 12q13.3); also called 80 kDa diacylglycerol kinase, DAG kinase alpha, DGK-alpha, Diglyceride kinase alpha (part 6 of 13)